07_14_2015_model (marichards/methanococcus): Protein Acetylation and Deacetylation in Bacteria
Organism: an organism or community that the file does not name
3 reactions and 1 gene.

1. Propinol adenylate:CoA ligase (AMP-forming) (rxn00675_c0), EC 6.2.1.1, 6.2.1.17
   CoA + Propionyladenylate → AMP + Propionyl-CoA  (cytosol)
   Genes: mmp0148

2. Propanoate:CoA ligase (ADP-forming) (rxn00669_c0), EC 6.2.1.13
   CoA + ATP + Propionate ⇌ Phosphate + ADP + Propionyl-CoA  (cytosol)
   Genes: mmp0148

3. Propanoate:CoA ligase (AMP-forming) (rxn00986_c0), EC 6.2.1.1, 6.2.1.17
   PPi + Propionyladenylate → H + ATP + Propionate  (cytosol)
   Genes: mmp0148